Pathway: Sulfur metabolism - Arthrobacter sp. UKPF54-2
KEGG pathway artu00920
Organism: Arthrobacter sp. UKPF54-2 (Prokaryotes > Bacteria > Actinomycetota > Arthrobacter)
The steps and any description are KEGG's general ones. This genome's genes are matched to them by orthology.
Only part of this genome's gene assignments is listed here.
Class: Metabolism > Energy metabolism

Sulfur is an essential element for life and the metabolism of organic sulfur compounds plays an important role in the global sulfur cycle. Sulfur occurs in various oxidation states ranging from +6 in sulfate to -2 in sulfide (H2S). Sulfate reduction can occur in both an energy consuming assimilatory pathway and an energy producing dissimilatory pathway. The assimilatory pathway, which is found in a wide range of organisms, produces reduced sulfur compounds for the biosynthesis of S-containing amino acids and does not lead to direct excretion of sulfide. In the dissimilatory pathway, which is restricted to obligatory anaerobic bacterial and archaeal lineages, sulfate (or sulfur) is the terminal electron acceptor of the respiratory chain producing large quantities of inorganic sulfide. Both pathways start from the activation of sulfate by reaction with ATP to form adenylyl sulfate (APS). In the assimilatory pathway APS is converted to 3'-phosphoadenylyl sulfate (PAPS) and then reduced to sulfite, and sulfite is further reduced to sulfide by the assimilatory sulfite reductase. In the dissimilatory pathway APS is directly reduced to sulfite, and sulfite is further reduced to sulfide by the dissimilatory sulfite reductase. The capacity for oxidation of sulfur is quite widespread among bacteria and archaea, comprising phototrophs and chemolithoautotrophs. The SOX (sulfur-oxidation) system is a well-known sulfur oxidation pathway and is found in both photosynthetic and non-photosynthetic sulfur-oxidizing bacteria. Green sulfur bacteria and purple sulfur bacteria carry out anoxygenic photosynthesis with reduced sulfur compounds such as sulfide and elemental sulfur, as well as thiosulfate (in some species with the SOX system), as the electron donor for photoautotrophic growth. In some chemolithoautotrophic sulfur oxidizers (such as Thiobacillus denitrificans), it has been suggested that dissimilatory sulfur reduction enzymes operate in the reverse direction, forming a sulfur oxidation pathway from sulfite to APS and then to sulfate.

Reactions
- Sulfate <=> Adenylyl sulfate. ATP + Sulfate <=> Diphosphate + Adenylyl sulfate (R00529, EC 2.7.7.4). Catalysed by sulfate adenylyltransferase subunit 1: E7Y32_08655; sulfate adenylyltransferase subunit 2: cysD (E7Y32_08650).
- L-Serine => O-Acetyl-L-serine. L-Serine + Acetyl-CoA <=> O-Acetyl-L-serine + CoA (R00586, EC 2.3.1.30). Catalysed by serine O-acetyltransferase: cysE (E7Y32_12030).
- O-Succinyl-L-homoserine + Hydrogen sulfide => Succinate + L-Homocysteine. O-Succinyl-L-homoserine + Hydrogen sulfide <=> L-Homocysteine + Succinate (R01288, EC 2.5.1.48). Catalysed by cystathionine gamma-synthase: E7Y32_02770.
- L-Homoserine => O-Succinyl-L-homoserine. Succinyl-CoA + L-Homoserine <=> CoA + O-Succinyl-L-homoserine (R01777, EC 2.3.1.46). Catalysed by homoserine O-acetyltransferase/O-succinyltransferase: E7Y32_00300.
- Dimethyl sulfone => Methanesulfonic acid. Dimethyl sulfone + 2 Reduced FMN + 2 Oxygen <=> Methanesulfonic acid + Formaldehyde + 2 FMN + 2 H2O (R10203, EC 1.14.14.35). Catalysed by dimethylsulfone monooxygenase: sfnG (E7Y32_03540).

Modules complete in this genome
- Cysteine biosynthesis, serine => cysteine (M00021)
